# Ubiquinone and other terpenoid-quinone biosynthesis - Yersinia pestis Harbin 35 (biovar Medievalis)
KEGG pathway yph00130
Organism: Yersinia pestis Harbin 35 (biovar Medievalis) (Prokaryotes > Bacteria > Enterobacteria > Yersinia)
Genes are placed on KEGG's reference pathway by orthology. The organism may not use every step.
Class: Metabolism > Metabolism of cofactors and vitamins

[Menaquinone biosynthesis, chorismate (+ polyprenyl-PP) => menaquinol (module M00116, complete in this genome)]
1. Chorismate <=> Isochorismate (R01717, EC 5.4.4.2). Catalysed by menaquinone-specific isochorismate synthase: menF (YPC_1593).
2. Isochorismate => 2-Succinyl-5-enolpyruvyl-6-hydroxy-3-cyclohexene-1-carboxylate. Isochorismate + 2-Oxoglutarate <=> 2-Succinyl-5-enolpyruvyl-6-hydroxy-3-cyclohexene-1-carboxylate + CO2 (R08165, EC 2.2.1.9). Catalysed by 2-succinyl-5-enolpyruvyl-6-hydroxy-3-cyclohexene-1-carboxylate synthase: YPC_1594.
3. 2-Succinyl-5-enolpyruvyl-6-hydroxy-3-cyclohexene-1-carboxylate => (1R,6R)-6-Hydroxy-2-succinylcyclohexa-2,4-diene-1-carboxylate. 2-Succinyl-5-enolpyruvyl-6-hydroxy-3-cyclohexene-1-carboxylate <=> (1R,6R)-6-Hydroxy-2-succinylcyclohexa-2,4-diene-1-carboxylate + Pyruvate (R08166, EC 4.2.99.20). Catalysed by 2-succinyl-6-hydroxy-2,4-cyclohexadiene-1-carboxylate synthase: yfbB (YPC_1595).
4. (1R,6R)-6-Hydroxy-2-succinylcyclohexa-2,4-diene-1-carboxylate => 2-Succinylbenzoate. 2-Succinylbenzoate + H2O <=> (1R,6R)-6-Hydroxy-2-succinylcyclohexa-2,4-diene-1-carboxylate (R04031, EC 4.2.1.113). Catalysed by o-succinylbenzoate synthase: menC (YPC_1597).
5. 2-Succinylbenzoate => 2-Succinylbenzoyl-CoA. ATP + 2-Succinylbenzoate + CoA <=> AMP + Diphosphate + 2-Succinylbenzoyl-CoA (R04030, EC 6.2.1.26). Catalysed by o-succinylbenzoate---CoA ligase: menE (YPC_1598).
6. 2-Succinylbenzoyl-CoA <=> 1,4-Dihydroxy-2-naphthoyl-CoA. 2-Succinylbenzoyl-CoA <=> 1,4-Dihydroxy-2-naphthoyl-CoA + H2O (R07263, EC 4.1.3.36). Catalysed by naphthoate synthase: menB (YPC_1596).
7. 1,4-Dihydroxy-2-naphthoyl-CoA => 1,4-Dihydroxy-2-naphthoate. 1,4-Dihydroxy-2-naphthoyl-CoA + H2O <=> 1,4-Dihydroxy-2-naphthoate + CoA (R07262, EC 3.1.2.28). Catalysed by 1,4-dihydroxy-2-naphthoyl-CoA hydrolase: ydiI (YPC_2039).
8. 1,4-Dihydroxy-2-naphthoate + all-trans-Polyprenyl diphosphate => Demethylmenaquinol. all-trans-Polyprenyl diphosphate + 1,4-Dihydroxy-2-naphthoate <=> Demethylmenaquinol + Diphosphate + CO2 (R10757, EC 2.5.1.74). Catalysed by 1,4-dihydroxy-2-naphthoate polyprenyltransferase: menA (YPC_0268).
9. Demethylmenaquinol => Menaquinol. Demethylmenaquinol + S-Adenosyl-L-methionine <=> Menaquinol + S-Adenosyl-L-homocysteine (R09736, EC 2.1.1.163). Catalysed by demethylmenaquinone methyltransferase / 2-methoxy-6-polyprenyl-1,4-benzoquinol methylase: ubiE (YPC_0458).

[Ubiquinone biosynthesis, prokaryotes, chorismate (+ polyprenyl-PP) => ubiquinol (module M00117, complete in this genome)]
1. Chorismate <=> 4-Hydroxybenzoate. 4-Hydroxybenzoate + Pyruvate <=> Chorismate (R01302, EC 4.1.3.40). Catalysed by chorismate lyase: ubiC (YPC_0694).
2. 4-Hydroxybenzoate + all-trans-Polyprenyl diphosphate => 4-Hydroxy-3-polyprenylbenzoate. all-trans-Polyprenyl diphosphate + 4-Hydroxybenzoate <=> 4-Hydroxy-3-polyprenylbenzoate + Diphosphate (R05000, EC 2.5.1.39). Catalysed by 4-hydroxybenzoate polyprenyltransferase: ubiA (YPC_0693).
3. 4-Hydroxy-3-polyprenylbenzoate => 2-Polyprenylphenol. 2-Polyprenylphenol + CO2 <=> 4-Hydroxy-3-polyprenylbenzoate (R04985, EC 4.1.1.98). Catalysed by 4-hydroxy-3-polyprenylbenzoate decarboxylase: YPC_0471; flavin prenyltransferase: ubiX (YPC_1526).
4. 2-Polyprenylphenol => 2-Polyprenyl-6-hydroxyphenol. 2-Polyprenylphenol + NADPH + H+ + Oxygen <=> 2-Polyprenyl-6-hydroxyphenol + NADP+ + H2O (R08768, EC 1.14.13.240). Catalysed by 2-polyprenylphenol 6-hydroxylase: visC (YPC_0897).
5. 2-Polyprenyl-6-hydroxyphenol => 2-Polyprenyl-6-methoxyphenol. 2-Polyprenyl-6-hydroxyphenol + S-Adenosyl-L-methionine <=> 2-Polyprenyl-6-methoxyphenol + S-Adenosyl-L-homocysteine (R08769, EC 2.1.1.222). Catalysed by 2-polyprenyl-6-hydroxyphenyl methylase / 3-demethylubiquinone-9 3-methyltransferase: ubiG (YPC_2994).
6. 2-Polyprenyl-6-methoxyphenol => 2-Methoxy-6-all-trans-polyprenyl-1,4-benzoquinol. 2-Polyprenyl-6-methoxyphenol + Oxygen <=> 2-Methoxy-6-all-trans-polyprenyl-1,4-benzoquinol + H2O (R12658, EC 1.14.13.-). Catalysed by 2-octaprenyl-6-methoxyphenol hydroxylase: ubiH (YPC_0896).
7. 2-Methoxy-6-all-trans-polyprenyl-1,4-benzoquinol => 5-Methoxy-2-methyl-3-(all-trans-polyprenyl)benzene-1,4-diol. S-Adenosyl-L-methionine + 2-Methoxy-6-all-trans-polyprenyl-1,4-benzoquinol <=> S-Adenosyl-L-homocysteine + 5-Methoxy-2-methyl-3-(all-trans-polyprenyl)benzene-1,4-diol (R09737, EC 2.1.1.201). Catalysed by demethylmenaquinone methyltransferase / 2-methoxy-6-polyprenyl-1,4-benzoquinol methylase: ubiE.
8. 5-Methoxy-2-methyl-3-(all-trans-polyprenyl)benzene-1,4-diol => 3-Demethylubiquinol. 5-Methoxy-2-methyl-3-(all-trans-polyprenyl)benzene-1,4-diol + Reduced acceptor + Oxygen <=> 3-Demethylubiquinol + Acceptor + H2O (R12067, EC 1.14.99.60). Catalysed by 3-demethoxyubiquinol 3-hydroxylase: ubiF (YPC_3252).
9. 3-Demethylubiquinol => Ubiquinol. S-Adenosyl-L-methionine + 3-Demethylubiquinol <=> S-Adenosyl-L-homocysteine + Ubiquinol (R12657, EC 2.1.1.64). Catalysed by 2-polyprenyl-6-hydroxyphenyl methylase / 3-demethylubiquinone-9 3-methyltransferase: ubiG.

[Further reactions]
- Phylloquinone => Phylloquinol. Phylloquinone + NADH + H+ <=> Phylloquinol + NAD+ (R03816, EC 1.6.5.2). Catalysed by NAD(P)H dehydrogenase (quinone): YPC_2406; NAD(P)H dehydrogenase (quinone): ytfG (YPC_1747).
- Links 2-Polyprenyl-3-methyl-6-methoxy-1,4-benzoquinone and 2-Polyprenyl-3-methyl-5-hydroxy-6-methoxy-1,4-benzoquinone. 2-Polyprenyl-3-methyl-6-methoxy-1,4-benzoquinone + Reduced acceptor + Oxygen <=> 2-Polyprenyl-3-methyl-5-hydroxy-6-methoxy-1,4-benzoquinone + Acceptor + H2O (R08775, EC 1.14.13.-). Catalysed by 3-demethoxyubiquinol 3-hydroxylase: ubiF.
- Menaquinone => Menaquinol. Menaquinone + H+ + NADH <=> Menaquinol + NAD+ (R02964, EC 1.6.5.2). Catalysed by NAD(P)H dehydrogenase (quinone): YPC_2406; NAD(P)H dehydrogenase (quinone): ytfG.
- 2-Polyprenyl-6-methoxyphenol + Oxygen <=> 2-Polyprenyl-6-methoxy-1,4-benzoquinone + H2O (R08773, EC 1.14.13.-). Catalysed by 2-octaprenyl-6-methoxyphenol hydroxylase: ubiH.
- 2-Polyprenyl-6-methoxy-1,4-benzoquinone + S-Adenosyl-L-methionine <=> 2-Polyprenyl-3-methyl-6-methoxy-1,4-benzoquinone + S-Adenosyl-L-homocysteine (R08774). Catalysed by demethylmenaquinone methyltransferase / 2-methoxy-6-polyprenyl-1,4-benzoquinol methylase: ubiE.

[Modules complete in this genome]
- Menaquinone biosynthesis, chorismate (+ polyprenyl-PP) => menaquinol (M00116)
- Ubiquinone biosynthesis, prokaryotes, chorismate (+ polyprenyl-PP) => ubiquinol (M00117)
- Ubiquinone biosynthesis, O2-independent, prokaryotes, chorismate (+ polyprenyl-PP) => ubiquinol (M00989)
